Pathway: Nucleotide metabolism - Prochlorococcus marinus AS9601
KEGG pathway pmb01232
Organism: Prochlorococcus marinus AS9601 (Prokaryotes > Bacteria > Cyanobacteriota > Prochlorococcus)
Derived from the reference map by orthology, which does not show that the pathway is active here.
Class: Pathway map

[Guanine ribonucleotide biosynthesis, IMP => GDP,GTP (module M00050, complete in this genome)]
Step 1: IMP => Xanthosine 5'-phosphate. IMP + NAD+ + H2O <=> Xanthosine 5'-phosphate + NADH + H+ (R01130, EC 1.1.1.205). Catalysed by IMP dehydrogenase: guaB (A9601_11671).
Step 2: Xanthosine 5'-phosphate => GMP. ATP + Xanthosine 5'-phosphate + Ammonia <=> AMP + Diphosphate + GMP (R01230, EC 6.3.5.2). Catalysed by GMP synthase (glutamine-hydrolysing): A9601_00361. Alternatively: ATP + Xanthosine 5'-phosphate + L-Glutamine + H2O <=> AMP + Diphosphate + GMP + L-Glutamate (R01231, EC 6.3.5.2). Catalysed by GMP synthase (glutamine-hydrolysing): A9601_00361.
Step 3: GMP <=> GDP. ATP + GMP <=> ADP + GDP (R00332, EC 2.7.4.8). Catalysed by guanylate kinase: gmk (A9601_05231).
Step 4: GDP <=> GTP. ATP + GDP <=> ADP + GTP (R00330, EC 2.7.4.6). Catalysed by nucleoside-diphosphate kinase: ndk (A9601_00471).

[Pyrimidine ribonucleotide biosynthesis, UMP => UDP/UTP,CDP/CTP (module M00052, complete in this genome)]
Step 1: UMP <=> UDP. ATP + UMP <=> ADP + UDP (R00158, EC 2.7.4.22). Catalysed by uridylate kinase: pyrH (A9601_05781).
Step 2: UDP <=> UTP. ATP + UDP <=> ADP + UTP (R00156, EC 2.7.4.6). Catalysed by nucleoside-diphosphate kinase: ndk.
Step 3: UTP => CTP. ATP + UTP + Ammonia <=> ADP + Orthophosphate + CTP (R00571, EC 6.3.4.2). Catalysed by CTP synthase: pyrG (A9601_18991). Alternatively: ATP + UTP + L-Glutamine + H2O <=> ADP + Orthophosphate + CTP + L-Glutamate (R00573, EC 6.3.4.2). Catalysed by CTP synthase: pyrG.
Step 4: CTP <=> CDP. ATP + CDP <=> ADP + CTP (R00570, EC 2.7.4.6). Catalysed by nucleoside-diphosphate kinase: ndk.

[Adenine ribonucleotide biosynthesis, IMP => ADP,ATP (module M00049, complete in this genome)]
Step 1: IMP => N6-(1,2-Dicarboxyethyl)-AMP. GTP + IMP + L-Aspartate <=> GDP + Orthophosphate + N6-(1,2-Dicarboxyethyl)-AMP (R01135, EC 6.3.4.4). Catalysed by adenylosuccinate synthase: purA (A9601_05631).
Step 2: N6-(1,2-Dicarboxyethyl)-AMP => AMP. N6-(1,2-Dicarboxyethyl)-AMP <=> Fumarate + AMP (R01083, EC 4.3.2.2). Catalysed by adenylosuccinate lyase: purB (A9601_16671).
Step 3: AMP <=> ADP. ATP + AMP <=> 2 ADP (R00127, EC 2.7.4.3). Catalysed by adenylate kinase: adk (A9601_17461).
Step 4: ADP <=> ATP. ATP + NDP <=> ADP + Nucleoside triphosphate (R00331, EC 2.7.4.6). Catalysed by nucleoside-diphosphate kinase: ndk.

[Deoxyribonucleotide biosynthesis, ADP/GDP/CDP/UDP => dATP/dGTP/dCTP/dUTP (module M00053, partly present)]
Step 1: ADP => dADP. Reaction R02017. No gene is listed for this step.
Step 2: dADP <=> dATP. ATP + dADP <=> ADP + dATP (R01137, EC 2.7.4.6). Catalysed by nucleoside-diphosphate kinase: ndk.
Step 3: New starting compound: GDP => dGDP. Reaction R02019. No gene is listed for this step.
Step 4: dGDP <=> dGTP. ATP + dGDP <=> ADP + dGTP (R01857, EC 2.7.4.6). Catalysed by nucleoside-diphosphate kinase: ndk.
Step 5: New starting compound: CDP => dCDP. Reaction R02024. No gene is listed for this step.
Step 6: dCDP <=> dCTP. ATP + dCDP <=> ADP + dCTP (R02326, EC 2.7.4.6). Catalysed by nucleoside-diphosphate kinase: ndk.
Step 7: New starting compound: UDP <=> dUDP. Reaction R02018. No gene is listed for this step.
Step 8: dUDP <=> dUTP. ATP + dUDP <=> ADP + dUTP (R02331, EC 2.7.4.6). Catalysed by nucleoside-diphosphate kinase: ndk.

[Pyrimidine deoxyribonucleotide biosynthesis, UDP => dTTP (module M00938, partly present)]
Step 1: UDP <=> dUDP. Reaction R02018. No gene is listed for this step.
Step 2: dUDP <=> dUTP. Reaction R02331 (ndk), as in step 8 of module M00053.
Step 3: dUTP => dUMP. Reaction R02100. No gene is listed for this step.
Step 4: dUMP => dTMP. 5,10-Methylenetetrahydrofolate + dUMP + NADPH + H+ <=> Tetrahydrofolate + dTMP + NADP+ (R06613, EC 2.1.1.148). Catalysed by thymidylate synthase (FAD): thy1 (A9601_02651).
Step 5: dTMP => dTDP. ATP + dTMP <=> ADP + dTDP (R02094, EC 2.7.4.9). Catalysed by dTMP kinase: tmk (A9601_01471).
Step 6: dTDP <=> dTTP. ATP + dTDP <=> ADP + dTTP (R02093, EC 2.7.4.6). Catalysed by nucleoside-diphosphate kinase: ndk.

[Adenine ribonucleotide degradation, AMP => Urate (module M00958, partly present)]
Step 1: AMP => IMP. Reaction R00181. No gene is listed for this step.
Step 2: IMP => Inosine. IMP + H2O <=> Inosine + Orthophosphate (R01126, EC 3.1.3.5). Catalysed by 5'/3'-nucleotidase: surE (A9601_14701).
Step 3: From the substrate of step 1: AMP => Adenosine. AMP + H2O <=> Adenosine + Orthophosphate (R00183, EC 3.1.3.5). Catalysed by 5'/3'-nucleotidase: surE.
Step 4: Adenosine => Inosine. Adenosine + H2O <=> Inosine + Ammonia (R01560, EC 3.5.4.4). Catalysed by purine-nucleoside/S-methyl-5'-thioadenosine phosphorylase / adenosine deaminase: A9601_05841.
Step 5: Inosine <=> Hypoxanthine. Inosine + Orthophosphate <=> Hypoxanthine + alpha-D-Ribose 1-phosphate (R01863, EC 2.4.2.1). Catalysed by purine-nucleoside/S-methyl-5'-thioadenosine phosphorylase / adenosine deaminase: A9601_05841.
Step 6: Hypoxanthine => Xanthine. Reaction R01768 or R01769. No gene is listed for this step.
Step 7: Xanthine => Urate. Reaction R02103 or R02107. No gene is listed for this step.

[Guanine ribonucleotide degradation, GMP => Urate (module M00959, partly present)]
Step 1: GMP => Guanosine. GMP + H2O <=> Guanosine + Orthophosphate (R01227, EC 3.1.3.5). Catalysed by 5'/3'-nucleotidase: surE.
Step 2: Guanosine <=> Guanine. Guanosine + Orthophosphate <=> Guanine + alpha-D-Ribose 1-phosphate (R02147, EC 2.4.2.1). Catalysed by purine-nucleoside/S-methyl-5'-thioadenosine phosphorylase / adenosine deaminase: A9601_05841.
Step 3: Guanine => Xanthine. Reaction R01676. No gene is listed for this step.
Step 4: Xanthine => Urate. Reaction R02103 or R02107. No gene is listed for this step.

[Further reactions]
Adenine <=> AMP. AMP + Diphosphate <=> Adenine + 5-Phospho-alpha-D-ribose 1-diphosphate (R00190, EC 2.4.2.7). Catalysed by adenine phosphoribosyltransferase: apt (A9601_12301).
dGMP => Deoxyguanosine. dGMP + H2O <=> Deoxyguanosine + Orthophosphate (R01968, EC 3.1.3.5). Catalysed by 5'/3'-nucleotidase: surE.
dGMP <=> dGDP. ATP + dGMP <=> ADP + dGDP (R02090, EC 2.7.4.8). Catalysed by guanylate kinase: gmk.
Cytosine => Uracil. Cytosine + H2O <=> Uracil + Ammonia (R00974, EC 3.5.4.1). Catalysed by cytosine/creatinine deaminase: codA (A9601_15031).
Uracil => UMP. UMP + Diphosphate <=> Uracil + 5-Phospho-alpha-D-ribose 1-diphosphate (R00966, EC 2.4.2.9). Catalysed by uracil phosphoribosyltransferase: upp (A9601_08381); pyrimidine operon attenuation protein / uracil phosphoribosyltransferase: pyrR (A9601_16351).
UMP => Uridine. UMP + H2O <=> Uridine + Orthophosphate (R00963, EC 3.1.3.5). Catalysed by 5'/3'-nucleotidase: surE.
Uridine => UMP. ATP + Uridine <=> ADP + UMP (R00964, EC 2.7.1.48). Catalysed by uridine kinase: A9601_10701.
Uridine => UMP. GTP + Uridine <=> GDP + UMP (R00968, EC 2.7.1.48). Catalysed by uridine kinase: A9601_10701.
CMP => Cytidine. CMP + H2O <=> Cytidine + Orthophosphate (R00511, EC 3.1.3.5). Catalysed by 5'/3'-nucleotidase: surE.
Cytidine => CMP. ATP + Cytidine <=> ADP + CMP (R00513, EC 2.7.1.48). Catalysed by uridine kinase: A9601_10701.
CMP <=> CDP. ATP + CMP <=> ADP + CDP (R00512, EC 2.7.4.25). Catalysed by pantoate ligase / CMP/dCMP kinase: cmk (A9601_17991).
Cytidine => CMP. GTP + Cytidine <=> GDP + CMP (R00517, EC 2.7.1.48). Catalysed by uridine kinase: A9601_10701.
dUMP => dUDP. ATP + dUMP <=> ADP + dUDP (R02098, EC 2.7.4.9). Catalysed by dTMP kinase: tmk.
dUMP => Deoxyuridine. dUMP + H2O <=> Deoxyuridine + Orthophosphate (R02102, EC 3.1.3.5). Catalysed by 5'/3'-nucleotidase: surE.
dCMP => Deoxycytidine. dCMP + H2O <=> Deoxycytidine + Orthophosphate (R01664, EC 3.1.3.5). Catalysed by 5'/3'-nucleotidase: surE.
dCMP <=> dCDP. ATP + dCMP <=> ADP + dCDP (R01665, EC 2.7.4.25). Catalysed by pantoate ligase / CMP/dCMP kinase: cmk.
dCTP => dUTP. dCTP + H2O <=> dUTP + Ammonia (R02325, EC 3.5.4.13). Catalysed by dCTP deaminase: dcd (A9601_02661).
dTMP => Thymidine. dTMP + H2O <=> Thymidine + Orthophosphate (R01569, EC 3.1.3.5). Catalysed by 5'/3'-nucleotidase: surE.
dTTP => dTMP. dTTP + H2O <=> dTMP + Diphosphate (R11323, EC 3.6.1.-). Catalysed by nucleoside triphosphate pyrophosphatase: maf (A9601_13361).
Adenosine <=> Adenine. Adenosine + Orthophosphate <=> Adenine + alpha-D-Ribose 1-phosphate (R01561, EC 2.4.2.1). Catalysed by purine-nucleoside/S-methyl-5'-thioadenosine phosphorylase / adenosine deaminase: A9601_05841.
Xanthosine 5'-phosphate => Xanthosine. Xanthosine 5'-phosphate + H2O <=> Xanthosine + Orthophosphate (R02719, EC 3.1.3.5). Catalysed by 5'/3'-nucleotidase: surE.
ATP => dATP. dATP + Thioredoxin disulfide + H2O <=> ATP + Thioredoxin (R02014, EC 1.17.4.2). Catalysed by ribonucleotide reductase, class II: nrdJ (A9601_07161).
GTP => dGTP. dGTP + Thioredoxin disulfide + H2O <=> GTP + Thioredoxin (R02020, EC 1.17.4.2). Catalysed by ribonucleotide reductase, class II: nrdJ.
UTP => UMP. UTP + H2O <=> UMP + Diphosphate (R00662, EC 3.6.1.-). Catalysed by nucleoside triphosphate pyrophosphatase: maf.
UTP => dUTP. dUTP + Thioredoxin disulfide + H2O <=> UTP + Thioredoxin (R02023, EC 1.17.4.2). Catalysed by ribonucleotide reductase, class II: nrdJ.
CTP => CMP. CTP + H2O <=> CMP + Diphosphate (R00515, EC 3.6.1.-). Catalysed by nucleoside triphosphate pyrophosphatase: maf.
CTP => dCTP. dCTP + Thioredoxin disulfide + H2O <=> CTP + Thioredoxin (R02022, EC 1.17.4.2). Catalysed by ribonucleotide reductase, class II: nrdJ.
XTP => Xanthosine 5'-phosphate. XTP + H2O <=> Xanthosine 5'-phosphate + Diphosphate (R02720, EC 3.6.1.66). Catalysed by XTP/dITP diphosphohydrolase: A9601_03021.
dIDP <=> dITP. ATP + dIDP <=> ADP + dITP (R03530, EC 2.7.4.6). Catalysed by nucleoside-diphosphate kinase: ndk.
dITP => 2'-Deoxyinosine 5'-phosphate. dITP + H2O <=> 2'-Deoxyinosine 5'-phosphate + Diphosphate (R03531, EC 3.6.1.66). Catalysed by XTP/dITP diphosphohydrolase: A9601_03021.
2'-Deoxyinosine 5'-phosphate => Deoxyinosine. 2'-Deoxyinosine 5'-phosphate + H2O <=> Deoxyinosine + Orthophosphate (R12958, EC 3.1.3.5). Catalysed by 5'/3'-nucleotidase: surE.
IDP <=> ITP. ATP + IDP <=> ADP + ITP (R00722, EC 2.7.4.6). Catalysed by nucleoside-diphosphate kinase: ndk.
dAMP <=> dADP. ATP + dAMP <=> ADP + dADP (R01547, EC 2.7.4.3). Catalysed by adenylate kinase: adk.
dAMP => Deoxyadenosine. dAMP + H2O <=> Deoxyadenosine + Orthophosphate (R02088, EC 3.1.3.5). Catalysed by 5'/3'-nucleotidase: surE.

[Modules complete in this genome]
Adenine ribonucleotide biosynthesis, IMP => ADP,ATP (M00049)
Guanine ribonucleotide biosynthesis, IMP => GDP,GTP (M00050)
Pyrimidine ribonucleotide biosynthesis, UMP => UDP/UTP,CDP/CTP (M00052)
